A KEGG organism pathway
Organism: Bradyrhizobium genosp. L (Prokaryotes > Bacteria > Alphaproteobacteria > Bradyrhizobium) (part 5 of 9)
Derived from the reference map by orthology, which does not show that the pathway is active here.

## Reaction sequence 68
2. dUDP <=> dUTP. Reaction R02331 (ndk), as in step 8 of reaction sequence 60.
3. dUTP <=> dUMP. dUTP + H2O <=> dUMP + Diphosphate (R02100, EC 3.6.1.23). Catalysed by dUTP diphosphatase: dut (IC762_00325).
4. dUMP <=> dTMP. dUMP + 5,10-Methylenetetrahydrofolate <=> Dihydrofolate + dTMP (R02101, EC 2.1.1.45). Catalysed by thymidylate synthase: IC762_26370.
5. dTMP <=> dTDP. ATP + dTMP <=> ADP + dTDP (R02094, EC 2.7.4.9). Catalysed by dTMP kinase: IC762_18455.
6. dTDP <=> dTTP. ATP + dTDP <=> ADP + dTTP (R02093, EC 2.7.4.6). Catalysed by nucleoside-diphosphate kinase: ndk.

## Reaction sequence 69 (genes listed for only part of it)
1. Sulfur-carrier protein <=> Adenylyl-[sulfur-carrier protein]. Reaction R07459. No gene is listed for this step.
2. Adenylyl-[sulfur-carrier protein] <=> Thiocarboxy-[sulfur-carrier protein]. Reaction R07461. No gene is listed for this step.
3. New starting compound: Glycine <=> Iminoglycine. Glycine + Oxygen <=> Iminoglycine + Hydrogen peroxide (R07463, EC 1.4.3.19). Catalysed by glycine oxidase: IC762_27075.
4. 1-Deoxy-D-xylulose 5-phosphate + Iminoglycine + Thiocarboxy-[sulfur-carrier protein] <=> 2-[(2R,5Z)-2-Carboxy-4-methylthiazol-5(2H)-ylidene]ethyl phosphate. 1-Deoxy-D-xylulose 5-phosphate + Iminoglycine + Thiocarboxy-[sulfur-carrier protein] <=> 2-[(2R,5Z)-2-Carboxy-4-methylthiazol-5(2H)-ylidene]ethyl phosphate + Sulfur-carrier protein + 2 H2O (R10247, EC 2.8.1.10). Catalysed by thiazole synthase: IC762_27085.
5. 2-[(2R,5Z)-2-Carboxy-4-methylthiazol-5(2H)-ylidene]ethyl phosphate <=> 2-(2-Carboxy-4-methylthiazol-5-yl)ethyl phosphate. Reaction R09977. No gene is listed for this step.
6. New starting compound: Aminoimidazole ribotide <=> 4-Amino-2-methyl-5-(phosphooxymethyl)pyrimidine. Aminoimidazole ribotide + S-Adenosyl-L-methionine <=> 4-Amino-2-methyl-5-(phosphooxymethyl)pyrimidine + 5'-Deoxyadenosine + L-Methionine + Formate + CO (R03472, EC 4.1.99.17). Catalysed by phosphomethylpyrimidine synthase: thiC (IC762_27095).
7. 4-Amino-2-methyl-5-(phosphooxymethyl)pyrimidine <=> 4-Amino-5-hydroxymethyl-2-methylpyrimidine diphosphate. ATP + 4-Amino-2-methyl-5-(phosphooxymethyl)pyrimidine <=> ADP + 4-Amino-5-hydroxymethyl-2-methylpyrimidine diphosphate (R04509, EC 2.7.4.7). Catalysed by hydroxymethylpyrimidine/phosphomethylpyrimidine kinase: thiD (IC762_24480).
8. 4-Amino-5-hydroxymethyl-2-methylpyrimidine diphosphate + 2-(2-Carboxy-4-methylthiazol-5-yl)ethyl phosphate <=> Thiamin monophosphate. 4-Amino-5-hydroxymethyl-2-methylpyrimidine diphosphate + 2-(2-Carboxy-4-methylthiazol-5-yl)ethyl phosphate <=> Thiamin monophosphate + Diphosphate + CO2 (R10712, EC 2.5.1.3). Catalysed by thiamine-phosphate pyrophosphorylase: IC762_05175, IC762_27090.
9. Thiamin monophosphate <=> Thiamin diphosphate. ATP + Thiamin monophosphate <=> ADP + Thiamin diphosphate (R00617, EC 2.7.4.16). Catalysed by thiamine-monophosphate kinase: thiL (IC762_20520).

## Reaction sequence 70 (genes listed for only part of it)
1. Oxaloacetate + Propanoyl-CoA <=> 2-Methylcitrate. Reaction R00931. No gene is listed for this step.
2. 2-Methylcitrate <=> 2-Methyl-trans-aconitate. Reaction R11263. No gene is listed for this step.
3. 2-Methyl-trans-aconitate <=> (Z)-But-2-ene-1,2,3-tricarboxylate (R11264, EC 5.3.3.-). Catalysed by 2-methylaconitate isomerase: IC762_13475.
4. (Z)-But-2-ene-1,2,3-tricarboxylate <=> (2S,3R)-3-Hydroxybutane-1,2,3-tricarboxylate. (2S,3R)-3-Hydroxybutane-1,2,3-tricarboxylate <=> (Z)-But-2-ene-1,2,3-tricarboxylate + H2O (R04425, EC 4.2.1.99). Catalysed by aconitate hydratase A / 2-methylisocitrate dehydratase: acnA.
5. (2S,3R)-3-Hydroxybutane-1,2,3-tricarboxylate <=> Succinate. (2S,3R)-3-Hydroxybutane-1,2,3-tricarboxylate <=> Pyruvate + Succinate (R00409, EC 4.1.3.30). Catalysed by isocitrate/methylisocitrate lyase: IC762_08545; methylisocitrate lyase: prpB (IC762_26130).
6. Succinate <=> Fumarate. Reaction R02164 (IC762_01600, IC762_01595, sdhC, sdhD, IC762_05065), as in step 8 of reaction sequence 4.
7. Fumarate <=> (S)-Malate. Reaction R01082 (IC762_24015, fumC), as in step 9 of reaction sequence 4.
8. (S)-Malate <=> Oxaloacetate. Reaction R00342 (mdh), as in step 10 of reaction sequence 4.

## Reaction sequence 71
1. L-Tyrosine <=> 3-(4-Hydroxyphenyl)pyruvate. L-Tyrosine + 2-Oxoglutarate <=> 3-(4-Hydroxyphenyl)pyruvate + L-Glutamate (R00734, EC 2.6.1.1, 2.6.1.9). Catalysed by aspartate aminotransferase: IC762_14670, IC762_29170; histidinol-phosphate aminotransferase: IC762_28245, IC762_31540.
2. 3-(4-Hydroxyphenyl)pyruvate <=> Homogentisate. 3-(4-Hydroxyphenyl)pyruvate + Oxygen <=> Homogentisate + CO2 (R02521, EC 1.13.11.27). Catalysed by 4-hydroxyphenylpyruvate dioxygenase: hppD (IC762_02510).
3. Homogentisate <=> 4-Maleylacetoacetate. Homogentisate + Oxygen <=> 4-Maleylacetoacetate (R02519, EC 1.13.11.5). Catalysed by homogentisate 1,2-dioxygenase: IC762_02490.
4. 4-Maleylacetoacetate <=> 4-Fumarylacetoacetate (R03181, EC 5.2.1.2). Catalysed by maleylacetoacetate isomerase: maiA (IC762_03730), maiA (IC762_32350).
5. 4-Fumarylacetoacetate <=> Acetoacetate + Fumarate. Acetoacetate + Fumarate <=> 4-Fumarylacetoacetate + H2O (R01364, EC 3.7.1.2). Catalysed by fumarylacetoacetase: fahA (IC762_02495), fahA (IC762_03620).

## Reaction sequence 72 (genes listed for only part of it)
1. D-Erythrose 4-phosphate <=> 4-Phospho-D-erythronate. Reaction R01825. No gene is listed for this step.
2. 4-Phospho-D-erythronate <=> 2-Oxo-3-hydroxy-4-phosphobutanoate. Reaction R04210. No gene is listed for this step.
3. 2-Oxo-3-hydroxy-4-phosphobutanoate <=> O-Phospho-4-hydroxy-L-threonine. O-Phospho-4-hydroxy-L-threonine + 2-Oxoglutarate <=> 2-Oxo-3-hydroxy-4-phosphobutanoate + L-Glutamate (R05085, EC 2.6.1.52). Catalysed by phosphoserine aminotransferase: IC762_29085.
4. O-Phospho-4-hydroxy-L-threonine <=> 2-Amino-3-oxo-4-phosphonooxybutyrate. O-Phospho-4-hydroxy-L-threonine + NAD+ <=> 2-Amino-3-oxo-4-phosphonooxybutyrate + NADH + H+ (R05681, EC 1.1.1.262). Catalysed by 4-hydroxythreonine-4-phosphate dehydrogenase: pdxA (IC762_15975).
5. 2-Amino-3-oxo-4-phosphonooxybutyrate <=> 3-Amino-2-oxopropyl phosphate. 2-Amino-3-oxo-4-phosphonooxybutyrate <=> 3-Amino-2-oxopropyl phosphate + CO2 (R07406, EC 1.1.1.262). Catalysed by 4-hydroxythreonine-4-phosphate dehydrogenase: pdxA.
6. 3-Amino-2-oxopropyl phosphate <=> Pyridoxine phosphate. 3-Amino-2-oxopropyl phosphate + 1-Deoxy-D-xylulose 5-phosphate <=> Pyridoxine phosphate + Orthophosphate + 2 H2O (R05838, EC 2.6.99.2). Catalysed by pyridoxine 5-phosphate synthase: IC762_20695.
7. Pyridoxine phosphate <=> Pyridoxal phosphate. Pyridoxine phosphate + Oxygen <=> Hydrogen peroxide + Pyridoxal phosphate (R00278, EC 1.4.3.5). Catalysed by pyridoxamine 5'-phosphate oxidase: pdxH (IC762_09500).

## Reaction sequence 73 (genes listed for only part of it)
1. Nicotinate <=> 6-Hydroxynicotinate. Nicotinate + H2O + 2 Ferricytochrome <=> 6-Hydroxynicotinate + 2 Ferrocytochrome + 2 H+ (R09473, EC 1.17.2.1). Catalysed by nicotinate dehydrogenase subunit A: IC762_10220, IC762_34845; nicotinate dehydrogenase subunit B: IC762_10215, IC762_34840.
2. 6-Hydroxynicotinate <=> 2,5-Dihydroxypyridine. 6-Hydroxynicotinate + NADH + Oxygen + H+ <=> 2,5-Dihydroxypyridine + NAD+ + CO2 + H2O (R08764, EC 1.14.13.114). Catalysed by 6-hydroxynicotinate 3-monooxygenase: IC762_34445.
3. 2,5-Dihydroxypyridine <=> N-Formylmaleamic acid. 2,5-Dihydroxypyridine + Oxygen <=> N-Formylmaleamic acid (R09125, EC 1.13.11.9). Catalysed by 2,5-dihydroxypyridine 5,6-dioxygenase: IC762_04975.
4. N-Formylmaleamic acid <=> Maleamate. N-Formylmaleamic acid + H2O <=> Maleamate + Formate (R09126, EC 3.5.1.106). Catalysed by N-formylmaleamate deformylase: IC762_04970.
5. Maleamate <=> Maleic acid. Maleic acid + Ammonia <=> Maleamate + H2O (R03540, EC 3.5.1.107). Catalysed by maleamate amidohydrolase: IC762_04965.
6. Maleic acid <=> Fumarate. Reaction R01087. No gene is listed for this step.

## Reaction sequence 74 (genes listed for only part of it)
1. Sedoheptulose 7-phosphate <=> D-glycero-beta-D-manno-Heptose 7-phosphate. Reaction R05645. No gene is listed for this step.
2. D-glycero-beta-D-manno-Heptose 7-phosphate <=> D-glycero-beta-D-manno-Heptose 1,7-bisphosphate. ATP + D-glycero-beta-D-manno-Heptose 7-phosphate <=> ADP + D-glycero-beta-D-manno-Heptose 1,7-bisphosphate (R05646, EC 2.7.1.167). Catalysed by D-beta-D-heptose 7-phosphate kinase / D-beta-D-heptose 1-phosphate adenosyltransferase: rfaE1 (IC762_24585).
3. D-glycero-beta-D-manno-Heptose 1,7-bisphosphate <=> D-glycero-beta-D-manno-Heptose 1-phosphate. D-glycero-beta-D-manno-Heptose 1,7-bisphosphate + H2O <=> D-glycero-beta-D-manno-Heptose 1-phosphate + Orthophosphate (R05647, EC 3.1.3.82). Catalysed by D-glycero-D-manno-heptose 1,7-bisphosphate phosphatase: IC762_24795.
4. D-glycero-beta-D-manno-Heptose 1-phosphate <=> ADP-D-glycero-beta-D-manno-heptose. ATP + D-glycero-beta-D-manno-Heptose 1-phosphate <=> Diphosphate + ADP-D-glycero-beta-D-manno-heptose (R05644, EC 2.7.7.70). Catalysed by D-beta-D-heptose 7-phosphate kinase / D-beta-D-heptose 1-phosphate adenosyltransferase: rfaE1.
5. ADP-D-glycero-beta-D-manno-heptose <=> ADP-L-glycero-beta-D-manno-heptose (R05176, EC 5.1.3.20). Catalysed by ADP-L-glycero-D-manno-heptose 6-epimerase: rfaD (IC762_24590).

## Reaction sequence 75 (genes listed for only part of it)
1. L-Histidine <=> Urocanate. L-Histidine <=> Urocanate + Ammonia (R01168, EC 4.3.1.3). Catalysed by histidine ammonia-lyase: hutH (IC762_14090).
2. Urocanate <=> 4-Imidazolone-5-propanoate. 4-Imidazolone-5-propanoate <=> Urocanate + H2O (R02914, EC 4.2.1.49). Catalysed by urocanate hydratase: IC762_13985, IC762_14075.
3. 4-Imidazolone-5-propanoate <=> N-Formimino-L-glutamate. 4-Imidazolone-5-propanoate + H2O <=> N-Formimino-L-glutamate (R02288, EC 3.5.2.7). Catalysed by imidazolonepropionase: IC762_13990.
4. N-Formimino-L-glutamate <=> N-Formyl-L-glutamate. N-Formimino-L-glutamate + H2O <=> N-Formyl-L-glutamate + Ammonia (R02286, EC 3.5.3.13). Catalysed by formimidoylglutamate deiminase: IC762_13995.
5. N-Formyl-L-glutamate <=> L-Glutamate. Reaction R00525. No gene is listed for this step.

## Reaction sequence 76 (genes listed for only part of it)
1. L-Valine <=> 3-Methyl-2-oxobutanoic acid. Reaction R01214 (IC762_06780), as in step 5 of reaction sequence 7.
2. 3-Methyl-2-oxobutanoic acid <=> 2-Dehydropantoate. 5,10-Methylenetetrahydrofolate + 3-Methyl-2-oxobutanoic acid + H2O <=> Tetrahydrofolate + 2-Dehydropantoate (R01226, EC 2.1.2.11). Catalysed by 3-methyl-2-oxobutanoate hydroxymethyltransferase: panB (IC762_15745).
3. 2-Dehydropantoate <=> (R)-Pantoate. (R)-Pantoate + NADP+ <=> 2-Dehydropantoate + NADPH + H+ (R02472, EC 1.1.1.169). Catalysed by 2-dehydropantoate 2-reductase: panE (IC762_01200), IC762_03545, IC762_03685, IC762_04725, IC762_13205.
4. New starting compound: L-Aspartate <=> beta-Alanine. Reaction R00489. No gene is listed for this step.
5. (R)-Pantoate + beta-Alanine <=> Pantothenate. ATP + (R)-Pantoate + beta-Alanine <=> AMP + Diphosphate + Pantothenate (R02473, EC 6.3.2.1). Catalysed by pantoate--beta-alanine ligase: IC762_21235.

## Reaction sequence 77 (genes listed for only part of it)
1. D-Gluconic acid <=> 2-Dehydro-3-deoxy-D-gluconate. Reaction R01538. No gene is listed for this step.
2. 2-Dehydro-3-deoxy-D-gluconate <=> 2-Dehydro-3-deoxy-6-phospho-D-gluconate. ATP + 2-Dehydro-3-deoxy-D-gluconate <=> ADP + 2-Dehydro-3-deoxy-6-phospho-D-gluconate (R01541, EC 2.7.1.45). Catalysed by 2-dehydro-3-deoxygluconokinase: IC762_15115.
3. 2-Dehydro-3-deoxy-6-phospho-D-gluconate <=> D-Glyceraldehyde 3-phosphate + Pyruvate (R05605, EC 4.1.2.14). Catalysed by 2-dehydro-3-deoxyphosphogluconate aldolase / (4S)-4-hydroxy-2-oxoglutarate aldolase: eda (IC762_15120), IC762_29975.
4. D-Glyceraldehyde 3-phosphate <=> 3-Phospho-D-glyceroyl phosphate. Reaction R01061 (gap), as in step 3 of reaction sequence 3.
5. 3-Phospho-D-glyceroyl phosphate <=> 3-Phospho-D-glycerate. Reaction R01512 (IC762_05190), as in step 2 of reaction sequence 3.

## Reaction sequence 78 (genes listed for only part of it)
1. Acetyl-CoA <=> Acetoacetyl-CoA. Reaction R00238 (IC762_02970, IC762_07445, IC762_08370, IC762_11390, IC762_15125, IC762_15210, IC762_21660, IC762_25575, IC762_29075, IC762_33090, IC762_33540), as in step 28 of reaction sequence 2.
2. Acetoacetyl-CoA + Acetyl-CoA <=> (S)-3-Hydroxy-3-methylglutaryl-CoA. Reaction R01978. No gene is listed for this step.
3. (S)-3-Hydroxy-3-methylglutaryl-CoA <=> Acetoacetate + Acetyl-CoA. Reaction R01360 (IC762_00680, IC762_17365), as in step 8 of reaction sequence 64.
4. Acetoacetate <=> (R)-3-Hydroxybutanoate. (R)-3-Hydroxybutanoate + NAD+ <=> Acetoacetate + NADH + H+ (R01361, EC 1.1.1.30). Catalysed by 3-hydroxybutyrate dehydrogenase: IC762_31900.
5. From the product of step 3: Acetoacetate <=> Acetone. Acetoacetate <=> Acetone + CO2 (R01366, EC 4.1.1.4). Catalysed by acetoacetate decarboxylase: IC762_05495, IC762_15190.

## Reaction sequence 79
1. L-Ornithine <=> L-Glutamate 5-semialdehyde. L-Ornithine + 2-Oxoglutarate <=> L-Glutamate 5-semialdehyde + L-Glutamate (R00667, EC 2.6.1.13). Catalysed by ornithine--oxo-acid transaminase: IC762_10760, hpnO (IC762_11760).
2. L-Glutamate 5-semialdehyde <=> (S)-1-Pyrroline-5-carboxylate. L-Glutamate 5-semialdehyde <=> (S)-1-Pyrroline-5-carboxylate + H2O (R03314). Non-enzymatic.
3. (S)-1-Pyrroline-5-carboxylate <=> L-Proline. L-Proline + NAD+ <=> (S)-1-Pyrroline-5-carboxylate + NADH + H+ (R01248, EC 1.5.1.2). Catalysed by pyrroline-5-carboxylate reductase: IC762_06800. Alternatively: Reaction R01251 (IC762_06800), as in step 4 of reaction sequence 40.
4. L-Proline <=> (S)-1-Pyrroline-5-carboxylate. Reaction R01253 (putA), as in step 1 of reaction sequence 51.

## Reaction sequence 80 (genes listed for only part of it)
1. D-Ribulose 5-phosphate <=> D-Arabinose 5-phosphate. D-Arabinose 5-phosphate <=> D-Ribulose 5-phosphate (R01530, EC 5.3.1.13). Catalysed by arabinose-5-phosphate isomerase: IC762_05585.
2. D-Arabinose 5-phosphate <=> 3-Deoxy-D-manno-octulosonate 8-phosphate. 3-Deoxy-D-manno-octulosonate 8-phosphate + Orthophosphate <=> Phosphoenolpyruvate + D-Arabinose 5-phosphate + H2O (R03254, EC 2.5.1.55). Catalysed by 2-dehydro-3-deoxyphosphooctonate aldolase (KDO 8-P synthase): kdsA (IC762_19455).
3. 3-Deoxy-D-manno-octulosonate 8-phosphate <=> 3-Deoxy-D-manno-octulosonate. Reaction R03350. No gene is listed for this step.
4. 3-Deoxy-D-manno-octulosonate <=> CMP-3-deoxy-D-manno-octulosonate. CTP + 3-Deoxy-D-manno-octulosonate <=> Diphosphate + CMP-3-deoxy-D-manno-octulosonate (R03351, EC 2.7.7.38). Catalysed by 3-deoxy-manno-octulosonate cytidylyltransferase (CMP-KDO synthetase): IC762_32325.

## Reaction sequence 81 (genes listed for only part of it)
1. Tetrahydrofolate <=> 5,10-Methylenetetrahydrofolate. Reaction R00945 (IC762_20550), as in step 6 of reaction sequence 55.
2. 5,10-Methylenetetrahydrofolate <=> 5,10-Methenyltetrahydrofolate. 5,10-Methylenetetrahydrofolate + NADP+ <=> 5,10-Methenyltetrahydrofolate + NADPH (R01220, EC 1.5.1.5). Catalysed by methylenetetrahydrofolate dehydrogenase (NADP+) / methenyltetrahydrofolate cyclohydrolase: folD (IC762_01420), IC762_21590.
3. 5,10-Methenyltetrahydrofolate <=> 10-Formyltetrahydrofolate. 5,10-Methenyltetrahydrofolate + H2O <=> 10-Formyltetrahydrofolate + H+ (R01655, EC 3.5.4.9). Catalysed by methylenetetrahydrofolate dehydrogenase (NADP+) / methenyltetrahydrofolate cyclohydrolase: folD, IC762_21590.
4. 10-Formyltetrahydrofolate <=> Tetrahydrofolate. Reaction R00943. No gene is listed for this step.

## Reaction sequence 82 (genes listed for only part of it)
1. Pyruvate <=> (R)-2-Methylmalate. Reaction R07399. No gene is listed for this step.
2. (R)-2-Methylmalate <=> 2-Methylmaleate. (R)-2-Methylmalate <=> 2-Methylmaleate + H2O (R03896, EC 4.2.1.35). Catalysed by 3-isopropylmalate/(R)-2-methylmalate dehydratase large subunit: leuC; 3-isopropylmalate/(R)-2-methylmalate dehydratase small subunit: leuD.
3. 2-Methylmaleate <=> D-erythro-3-Methylmalate. 2-Methylmaleate + H2O <=> D-erythro-3-Methylmalate (R03898, EC 4.2.1.35). Catalysed by 3-isopropylmalate/(R)-2-methylmalate dehydratase large subunit: leuC; 3-isopropylmalate/(R)-2-methylmalate dehydratase small subunit: leuD.
4. D-erythro-3-Methylmalate <=> 2-Oxobutanoate. 2-Oxobutanoate + CO2 + NADH + H+ <=> D-erythro-3-Methylmalate + NAD+ (R00994, EC 1.1.1.85). Catalysed by 3-isopropylmalate dehydrogenase: leuB, IC762_10470.

## Reaction sequence 83 (genes listed for only part of it)
1. Cyclohexane-1-carboxylate <=> Cyclohexane-1-carbonyl-CoA. Cyclohexane-1-carboxylate + CoA + ATP <=> Cyclohexane-1-carbonyl-CoA + AMP + Diphosphate (R05620, EC 6.2.1.-). Catalysed by cyclohexanecarboxylate-CoA ligase: IC762_14225.
2. Cyclohexane-1-carbonyl-CoA <=> Cyclohex-1-ene-1-carbonyl-CoA. Reaction R05619. No gene is listed for this step.
3. Cyclohex-1-ene-1-carbonyl-CoA <=> 2-Hydroxycyclohexane-1-carbonyl-CoA. Reaction R05600. No gene is listed for this step.
4. 2-Hydroxycyclohexane-1-carbonyl-CoA <=> 2-Oxocyclohexane-1-carbonyl-CoA. 2-Hydroxycyclohexane-1-carbonyl-CoA + NAD+ <=> 2-Oxocyclohexane-1-carbonyl-CoA + NADH + H+ (R05582, EC 1.1.1.-). Catalysed by 2-hydroxycyclohexanecarboxyl-CoA dehydrogenase: IC762_14270.
5. 2-Oxocyclohexane-1-carbonyl-CoA <=> Pimeloyl-CoA. 2-Oxocyclohexane-1-carbonyl-CoA + H2O <=> Pimeloyl-CoA (R05592, EC 3.1.2.-). Catalysed by 2-ketocyclohexanecarboxyl-CoA hydrolase: IC762_14265.

## Reaction sequence 84 (genes listed for only part of it)
1. Xanthine <=> Urate. Reaction R02103 (IC762_09605, IC762_27855, IC762_07020, IC762_09600, IC762_27860, paoA, IC762_27865), as in step 7 of reaction sequence 23.
2. Urate <=> 5-Hydroxyisourate. Urate + NADH + H+ + Oxygen <=> 5-Hydroxyisourate + NAD+ + H2O (R09514, EC 1.14.13.113). Catalysed by FAD-dependent urate hydroxylase: IC762_02220.
3. 5-Hydroxyisourate <=> 5-Hydroxy-2-oxo-4-ureido-2,5-dihydro-1H-imidazole-5-carboxylate. Reaction R06601. No gene is listed for this step.
4. 5-Hydroxy-2-oxo-4-ureido-2,5-dihydro-1H-imidazole-5-carboxylate <=> (S)-Allantoin. Reaction R06604. No gene is listed for this step.
5. (S)-Allantoin <=> Allantoate. (S)-Allantoin + H2O <=> Allantoate (R02425, EC 3.5.2.5). Catalysed by allantoinase: IC762_14020; allantoinase: puuE (IC762_09965).
6. Allantoate <=> Urea. Reaction R02422. No gene is listed for this step.

## Reaction sequence 85 (genes listed for only part of it)
1. GMP <=> Guanosine. GMP + H2O <=> Guanosine + Orthophosphate (R01227, EC 3.1.3.5). Catalysed by 5'-nucleotidase: IC762_09585; 5'/3'-nucleotidase: surE.
2. Guanosine <=> Guanine. Guanosine + Orthophosphate <=> Guanine + alpha-D-Ribose 1-phosphate (R02147, EC 2.4.2.1). Catalysed by purine-nucleoside/S-methyl-5'-thioadenosine phosphorylase / adenosine deaminase: pgeF.
3. Guanine <=> Xanthine. Reaction R01676. No gene is listed for this step.
4. Xanthine <=> Urate. Reaction R02103 (IC762_09605, IC762_27855, IC762_07020, IC762_09600, IC762_27860, paoA, IC762_27865), as in step 7 of reaction sequence 23.

## Reaction sequence 86 (genes listed for only part of it)
1. 5-(2-Hydroxyethyl)-4-methylthiazole <=> 4-Methyl-5-(2-phosphooxyethyl)thiazole. Reaction R04448. No gene is listed for this step.
2. New starting compound: 4-Amino-5-hydroxymethyl-2-methylpyrimidine <=> 4-Amino-2-methyl-5-(phosphooxymethyl)pyrimidine. ATP + 4-Amino-5-hydroxymethyl-2-methylpyrimidine <=> ADP + 4-Amino-2-methyl-5-(phosphooxymethyl)pyrimidine (R03471, EC 2.7.1.49). Catalysed by hydroxymethylpyrimidine/phosphomethylpyrimidine kinase: thiD.
3. 4-Amino-2-methyl-5-(phosphooxymethyl)pyrimidine <=> 4-Amino-5-hydroxymethyl-2-methylpyrimidine diphosphate. Reaction R04509 (thiD), as in step 7 of reaction sequence 69.
4. 4-Amino-5-hydroxymethyl-2-methylpyrimidine diphosphate + 4-Methyl-5-(2-phosphooxyethyl)thiazole <=> Thiamin monophosphate. 4-Amino-5-hydroxymethyl-2-methylpyrimidine diphosphate + 4-Methyl-5-(2-phosphooxyethyl)thiazole <=> Diphosphate + Thiamin monophosphate (R03223, EC 2.5.1.3). Catalysed by thiamine-phosphate pyrophosphorylase: IC762_05175, IC762_27090.

## Reaction sequence 87 (genes listed for only part of it)
1. S,S-Dimethyl-beta-propiothetin <=> 3-(Methylthio)propanoate. Reaction R10333. No gene is listed for this step.
2. 3-(Methylthio)propanoate <=> 3-(Methylthio)propanoyl-CoA. ATP + 3-(Methylthio)propanoate + CoA <=> AMP + Diphosphate + 3-(Methylthio)propanoyl-CoA (R10820, EC 6.2.1.44). Catalysed by 3-(methylthio)propionyl---CoA ligase: IC762_09470, IC762_18425.
3. 3-(Methylthio)propanoyl-CoA <=> 3-(Methylthio)acryloyl-CoA. 3-(Methylthio)propanoyl-CoA + Acceptor <=> 3-(Methylthio)acryloyl-CoA + Reduced acceptor (R11130, EC 1.3.99.41). Catalysed by 3-(methylsulfanyl)propanoyl-CoA dehydrogenase: IC762_09635, IC762_33545.
4. 3-(Methylthio)acryloyl-CoA <=> Methanethiol + Acetaldehyde. 3-(Methylthio)acryloyl-CoA + 2 H2O <=> Acetaldehyde + Methanethiol + CoA + CO2 (R10936, EC 4.2.1.155). Catalysed by (methylthio)acryloyl-CoA hydratase: IC762_33975.

## Reaction sequence 88 (genes listed for only part of it)
1. 1,6-Anhydro-N-acetyl-beta-muramate <=> N-Acetylmuramic acid 6-phosphate. ATP + 1,6-Anhydro-N-acetyl-beta-muramate + H2O <=> ADP + N-Acetylmuramic acid 6-phosphate (R12755, EC 2.7.1.170). Catalysed by anhydro-N-acetylmuramic acid kinase: IC762_16945.
2. N-Acetylmuramic acid 6-phosphate <=> N-Acetylmuramate. Reaction R11785. No gene is listed for this step.
3. N-Acetylmuramate <=> N-Acetylmuramic acid alpha-1-phosphate. N-Acetylmuramate + ATP <=> N-Acetylmuramic acid alpha-1-phosphate + ADP (R11024, EC 2.7.1.221). Catalysed by N-acetylmuramate 1-kinase: tsaE (IC762_00335).
4. N-Acetylmuramic acid alpha-1-phosphate <=> UDP-N-acetylmuramate. N-Acetylmuramic acid alpha-1-phosphate + UTP <=> UDP-N-acetylmuramate + Diphosphate (R11025, EC 2.7.7.99). Catalysed by N-acetyl-alpha-D-muramate 1-phosphate uridylyltransferase: IC762_00345.

## Reaction sequence 89 (genes listed for only part of it)
1. Dimethylallyl diphosphate + Isopentenyl diphosphate <=> Geranyl diphosphate. Dimethylallyl diphosphate + Isopentenyl diphosphate <=> Diphosphate + Geranyl diphosphate (R01658, EC 2.5.1.1). Catalysed by farnesyl diphosphate synthase: IC762_02935.
2. Geranyl diphosphate + Isopentenyl diphosphate <=> trans,trans-Farnesyl diphosphate. Geranyl diphosphate + Isopentenyl diphosphate <=> Diphosphate + trans,trans-Farnesyl diphosphate (R02003, EC 2.5.1.10). Catalysed by farnesyl diphosphate synthase: IC762_02935.
3. trans,trans-Farnesyl diphosphate + Isopentenyl diphosphate <=> Geranylgeranyl diphosphate. Reaction R02061. No gene is listed for this step.

## Reaction sequence 90 (genes listed for only part of it)
1. L-Methionine <=> S-Adenosyl-L-methionine. Orthophosphate + Diphosphate + S-Adenosyl-L-methionine <=> ATP + L-Methionine + H2O (R00177, EC 2.5.1.6). Catalysed by S-adenosylmethionine synthetase: IC762_24670.
2. S-Adenosyl-L-methionine <=> S-Adenosyl-L-homocysteine. Reaction R04858. No gene is listed for this step.
3. S-Adenosyl-L-homocysteine <=> L-Homocysteine. S-Adenosyl-L-homocysteine + H2O <=> Adenosine + L-Homocysteine (R00192, EC 3.13.2.1). Catalysed by adenosylhomocysteinase: IC762_24665.
4. L-Serine + L-Homocysteine <=> L-Cystathionine. Reaction R01290. No gene is listed for this step.

## Reaction sequence 91 (genes listed for only part of it)
1. Putrescine <=> N-Acetylputrescine. Reaction R01156. No gene is listed for this step.
2. N-Acetylputrescine <=> N4-Acetylaminobutanal. N-Acetylputrescine + H2O + Oxygen <=> N4-Acetylaminobutanal + Ammonia + Hydrogen peroxide (R04025, EC 1.4.3.4). Catalysed by monoamine oxidase: IC762_01455, IC762_09260.
3. N4-Acetylaminobutanal <=> 4-Acetamidobutanoate. N4-Acetylaminobutanal + NAD+ + H2O <=> 4-Acetamidobutanoate + NADH + H+ (R05050, EC 1.2.1.3). Catalysed by aldehyde dehydrogenase (NAD+): IC762_05995, IC762_10590, IC762_10650, IC762_20470, IC762_25955.
4. 4-Acetamidobutanoate <=> 4-Aminobutanoate. Reaction R01987. No gene is listed for this step.

## Reaction sequence 92
1. Starch <=> D-Glucose 1-phosphate. Starch + Orthophosphate <=> Amylose + D-Glucose 1-phosphate (R02111, EC 2.4.1.1). Catalysed by glycogen phosphorylase: IC762_32735; 4-alpha-glucanotransferase: malQ (IC762_27560).
2. D-Glucose 1-phosphate <=> D-Glucose 6-phosphate (R08639, EC 5.4.2.2). Catalysed by phosphoglucomutase: IC762_28435; phosphomannomutase / phosphoglucomutase: IC762_34380.

## Reaction sequence 93 (genes listed for only part of it)
1. UDP-N,N'-diacetylbacillosamine <=> 2,4-Diacetamido-2,4,6-trideoxy-D-mannopyranose. UDP-N,N'-diacetylbacillosamine + H2O <=> UDP + 2,4-Diacetamido-2,4,6-trideoxy-D-mannopyranose (R10187, EC 3.2.1.184). Catalysed by GDP/UDP-N,N'-diacetylbacillosamine 2-epimerase (hydrolysing): neuC (IC762_24875).
2. 2,4-Diacetamido-2,4,6-trideoxy-D-mannopyranose <=> N,N'-Diacetyllegionaminate. Reaction R10304. No gene is listed for this step.
3. N,N'-Diacetyllegionaminate <=> CMP-N,N'-diacetyllegionaminate. CTP + N,N'-Diacetyllegionaminate <=> CMP-N,N'-diacetyllegionaminate + Diphosphate (R10182, EC 2.7.7.82). Catalysed by CMP-N,N'-diacetyllegionaminic acid synthase: IC762_24870.

## Further reactions
- 3-Hydroxypropionyl-CoA <=> Propenoyl-CoA. 3-Hydroxypropionyl-CoA <=> Propenoyl-CoA + H2O (R03045, EC 4.2.1.17). Catalysed by enoyl-CoA hydratase: IC762_11890; 3-hydroxyacyl-CoA dehydrogenase / enoyl-CoA hydratase / 3-hydroxybutyryl-CoA epimerase: IC762_08375, IC762_14280, IC762_33535.
- Propenoyl-CoA <=> Propanoyl-CoA. Propanoyl-CoA + NADP+ <=> Propenoyl-CoA + NADPH + H+ (R00919, EC 1.3.1.-). Catalysed by acrylyl-CoA reductase (NADPH): IC762_27210.
- 3-Methylfumaryl-CoA <=> (3S)-Citramalyl-CoA. 3-Methylfumaryl-CoA + H2O <=> (3S)-Citramalyl-CoA (R09282, EC 4.2.1.153). Catalysed by 3-methylfumaryl-CoA hydratase: IC762_28240.
- 4-Hydroxybutyryl-CoA <=> Crotonoyl-CoA. 4-Hydroxybutyryl-CoA <=> Crotonoyl-CoA + H2O (R10782, EC 4.2.1.120). Catalysed by 4-hydroxybutyryl-CoA dehydratase / vinylacetyl-CoA-Delta-isomerase: IC762_28270.
- Catechol <=> 2-Hydroxymuconate semialdehyde. Catechol + Oxygen <=> 2-Hydroxymuconate semialdehyde (R00816, EC 1.13.11.2). Catalysed by catechol 2,3-dioxygenase: IC762_34510.
- 2-Hydroxymuconate <=> gamma-Oxalocrotonate (R03966, EC 5.3.2.6). Catalysed by 4-oxalocrotonate tautomerase: IC762_06790, IC762_13160, IC762_15450, IC762_21380.
- 4-Methylcatechol <=> 2-Hydroxy-5-methyl-cis,cis-muconic semialdehyde. 4-Methylcatechol + Oxygen <=> 2-Hydroxy-5-methyl-cis,cis-muconic semialdehyde (R05295, EC 1.13.11.2). Catalysed by catechol 2,3-dioxygenase: IC762_34510.
- 2-Hydroxy-5-methyl-cis,cis-muconate <=> 2-Oxo-5-methyl-cis-muconate (R05389, EC 5.3.2.6). Catalysed by 4-oxalocrotonate tautomerase: IC762_06790, IC762_13160, IC762_15450, IC762_21380.
- Acetoacetyl-CoA <=> (R)-3-Hydroxybutanoyl-CoA. (R)-3-Hydroxybutanoyl-CoA + NADP+ <=> Acetoacetyl-CoA + NADPH + H+ (R01977, EC 1.1.1.36). Catalysed by acetoacetyl-CoA reductase: phbB (IC762_02975).
- (2S)-Ethylmalonyl-CoA <=> (2R)-Ethylmalonyl-CoA (R09979, EC 5.1.99.1). Catalysed by methylmalonyl-CoA/ethylmalonyl-CoA epimerase: mce.
- 2-Oxoglutarate <=> L-Glutamate. L-Glutamate + NADP+ + H2O <=> 2-Oxoglutarate + Ammonia + NADPH + H+ (R00248, EC 1.4.1.13). Catalysed by glutamate synthase (NADPH) large chain: gltB (IC762_05600); glutamate synthase (NADPH) small chain: IC762_05595.
- S-Adenosylmethioninamine <=> 5'-Methylthioadenosine. S-Adenosylmethioninamine + Putrescine <=> 5'-Methylthioadenosine + Spermidine (R01920, EC 2.5.1.16). Catalysed by spermidine synthase: IC762_26605.
- 5-Methylthio-D-ribose <=> S-Methyl-5-thio-D-ribose 1-phosphate. ATP + 5-Methylthio-D-ribose <=> ADP + S-Methyl-5-thio-D-ribose 1-phosphate (R04143, EC 2.7.1.100). Catalysed by 5-methylthioribose kinase: IC762_19920.
- 5'-Methylthioadenosine <=> S-Methyl-5-thio-D-ribose 1-phosphate. 5'-Methylthioadenosine + Orthophosphate <=> Adenine + S-Methyl-5-thio-D-ribose 1-phosphate (R01402, EC 2.4.2.28). Catalysed by 5'-methylthioadenosine phosphorylase: IC762_25160; purine-nucleoside/S-methyl-5'-thioadenosine phosphorylase / adenosine deaminase: pgeF.
- S-Methyl-5-thio-D-ribose 1-phosphate <=> S-Methyl-5-thio-D-ribulose 1-phosphate (R04420, EC 5.3.1.23). Catalysed by methylthioribose-1-phosphate isomerase: mtnA (IC762_25155).
- Geranylgeranyl diphosphate <=> Prephytoene diphosphate. 2 Geranylgeranyl diphosphate <=> Diphosphate + Prephytoene diphosphate (R02065, EC 2.5.1.32). Catalysed by 15-cis-phytoene synthase: IC762_19210.
- Prephytoene diphosphate <=> 15-cis-Phytoene. Prephytoene diphosphate <=> Diphosphate + 15-cis-Phytoene (R04218, EC 2.5.1.32). Catalysed by 15-cis-phytoene synthase: IC762_19210.
- trans-Anhydromevalonate 5-phosphate <=> Isopentenyl phosphate. trans-Anhydromevalonate 5-phosphate <=> Isopentenyl phosphate + CO2 (R12895, EC 4.1.1.126). Catalysed by flavin prenyltransferase: IC762_14080, IC762_29460; anhydromevalonate phosphate decarboxylase: IC762_29465.
- Phosphoenolpyruvate <=> Pyruvate. ATP + Pyruvate <=> ADP + Phosphoenolpyruvate (R00200, EC 2.7.1.40). Catalysed by pyruvate kinase: pyk (IC762_31130).
- (5S,6S)-6-Amino-5-hydroxycyclohexa-1,3-diene-1-carboxylate <=> (1R,6S)-6-Amino-5-oxocyclohex-2-ene-1-carboxylate (R09707, EC 5.3.3.17). Catalysed by trans-2,3-dihydro-3-hydroxyanthranilate isomerase: IC762_23215.
- 5-Methylphenazine-1-carboxylate <=> Pyocyanine. 5-Methylphenazine-1-carboxylate + NADH + Oxygen <=> Pyocyanine + NAD+ + CO2 + H2O (R11346, EC 1.14.13.218). Catalysed by 5-methylphenazine-1-carboxylate 1-monooxygenase: IC762_08755.
- Dolichyl phosphate D-mannose + [Protein]-L-serine <=> (Man)1 (Ser/Thr)1. Dolichyl phosphate D-mannose + [Protein]-L-serine <=> Dolichyl phosphate + G13027 (R07620, EC 2.4.1.109). Catalysed by dolichyl-phosphate-mannose-protein mannosyltransferase: IC762_08325.
- 5-Oxopentanoate <=> Glutarate. 5-Oxopentanoate + NAD+ + H2O <=> Glutarate + NADH + H+ (R02401, EC 1.2.1.20). Catalysed by succinate-semialdehyde dehydrogenase / glutarate-semialdehyde dehydrogenase: IC762_00105.
- Glutaryl-CoA <=> Crotonoyl-CoA. Glutaryl-CoA + Electron-transferring flavoprotein <=> Crotonoyl-CoA + Reduced electron-transferring flavoprotein + CO2 (R02488, EC 1.3.8.6). Catalysed by glutaryl-CoA dehydrogenase: IC762_09455, IC762_29445.
- D-Lysine <=> 6-Amino-2-oxohexanoate (R13034). Catalysed by D-lysine oxidase: IC762_16810.

The pathway described above: Metabolic pathways - Bradyrhizobium genosp. L
KEGG pathway bgk01100
